Lipoic acid metabolism - Nocardia farcinica NCTC11134
KEGG pathway nfr00785
Organism: Nocardia farcinica NCTC11134 (Prokaryotes > Bacteria > Actinomycetota > Nocardia)
Projected from a reference pathway through KEGG orthologs, so not all of it need apply to this organism.
Only part of this genome's gene assignments is listed here.
Class: Metabolism > Metabolism of cofactors and vitamins

## Pyruvate oxidation, pyruvate => acetyl-CoA (module M00307, complete in this genome)
Step 1: Pyruvate + Thiamin diphosphate => 2-(alpha-Hydroxyethyl)thiamine diphosphate. Pyruvate + Thiamin diphosphate <=> 2-(alpha-Hydroxyethyl)thiamine diphosphate + CO2 (R00014, EC 1.2.4.1). Catalysed by pyruvate dehydrogenase E1 component: aceE (ERS450000_02547).
Step 2: 2-(alpha-Hydroxyethyl)thiamine diphosphate + Enzyme N6-(lipoyl)lysine <=> [Dihydrolipoyllysine-residue acetyltransferase] S-acetyldihydrolipoyllysine + Thiamin diphosphate (R03270, EC 1.2.4.1). Catalysed by pyruvate dehydrogenase E1 component: aceE.
Step 3: [Dihydrolipoyllysine-residue acetyltransferase] S-acetyldihydrolipoyllysine => Acetyl-CoA + Enzyme N6-(dihydrolipoyl)lysine. Acetyl-CoA + Enzyme N6-(dihydrolipoyl)lysine <=> CoA + [Dihydrolipoyllysine-residue acetyltransferase] S-acetyldihydrolipoyllysine (R02569, EC 2.3.1.12). Catalysed by pyruvate dehydrogenase E2 component (dihydrolipoyllysine-residue acetyltransferase): dlaT (ERS450000_02424).
Alternative to steps 1-3: Pyruvate => Acetyl-CoA. Pyruvate + CoA + NAD+ <=> Acetyl-CoA + CO2 + NADH + H+ (R00209, EC 1.2.1.104). Catalysed by pyruvate dehydrogenase E1 component: aceE; dihydrolipoyl dehydrogenase: lpd (ERS450000_04616); pyruvate dehydrogenase E2 component (dihydrolipoyllysine-residue acetyltransferase): dlaT.
Step 4: Enzyme N6-(dihydrolipoyl)lysine <=> Enzyme N6-(lipoyl)lysine. Enzyme N6-(dihydrolipoyl)lysine + NAD+ <=> Enzyme N6-(lipoyl)lysine + NADH + H+ (R07618, EC 1.8.1.4). Catalysed by dihydrolipoyl dehydrogenase: lpd.

## Lipoic acid biosynthesis, plants and bacteria, octanoyl-ACP => dihydrolipoyl-E2/H (module M00881, complete in this genome)
Step 1: Octanoyl-[acp] => [Lipoyl-carrier protein E2]-N6-octanoyl-L-lysine. Octanoyl-[acp] + Lipoyl-carrier protein E2 <=> [Lipoyl-carrier protein E2]-N6-octanoyl-L-lysine + Acyl-carrier protein (R12427, EC 2.3.1.181). Catalysed by lipoyl(octanoyl) transferase: lipB (ERS450000_02427).
Step 2: [Lipoyl-carrier protein E2]-N6-octanoyl-L-lysine => Enzyme N6-(dihydrolipoyl)lysine. [Lipoyl-carrier protein E2]-N6-octanoyl-L-lysine + [Fe-S] cluster scaffold protein carrying a [4Fe-4S]2+ cluster + 2 S-Adenosyl-L-methionine + 2 Reduced [2Fe-2S] ferredoxin + 8 H+ <=> Enzyme N6-(dihydrolipoyl)lysine + [Fe-S] cluster scaffold protein + 2 Hydrogen sulfide + 4 Fe2+ + 2 L-Methionine + 2 5'-Deoxyadenosine + 2 Oxidized [2Fe-2S] ferredoxin (R12423, EC 2.8.1.8). Catalysed by lipoyl synthase: lipA (ERS450000_02428).
Step 3: From the substrate of step 1: Octanoyl-[acp] => [Glycine cleavage system H]-N6-octanoyl-L-lysine. Octanoyl-[acp] + Glycine cleavage system H <=> [Glycine cleavage system H]-N6-octanoyl-L-lysine + Acyl-carrier protein (R12428, EC 2.3.1.181). Catalysed by lipoyl(octanoyl) transferase: lipB.
Step 4: [Glycine cleavage system H]-N6-octanoyl-L-lysine => Dihydrolipoylprotein. [Glycine cleavage system H]-N6-octanoyl-L-lysine + [Fe-S] cluster scaffold protein carrying a [4Fe-4S]2+ cluster + 2 S-Adenosyl-L-methionine + 2 Reduced [2Fe-2S] ferredoxin + 8 H+ <=> Dihydrolipoylprotein + [Fe-S] cluster scaffold protein + 2 Hydrogen sulfide + 4 Fe2+ + 2 L-Methionine + 2 5'-Deoxyadenosine + 2 Oxidized [2Fe-2S] ferredoxin (R12424, EC 2.8.1.8). Catalysed by lipoyl synthase: lipA.

## Glycine cleavage system (module M00621, complete in this genome)
Step 1: Glycine + Lipoylprotein <=> [Protein]-S8-aminomethyldihydrolipoyllysine + CO2 (R03425, EC 1.4.4.2). Catalysed by glycine cleavage system P protein (glycine dehydrogenase): gcvP (ERS450000_01606).
Step 2: [Protein]-S8-aminomethyldihydrolipoyllysine + Tetrahydrofolate <=> Dihydrolipoylprotein + 5,10-Methylenetetrahydrofolate + Ammonia (R04125, EC 2.1.2.10). Catalysed by glycine cleavage system T protein (aminomethyltransferase): gcvT (ERS450000_02418).
Step 3: Dihydrolipoylprotein <=> Lipoylprotein. Dihydrolipoylprotein + NAD+ <=> Lipoylprotein + NADH + H+ (R03815, EC 1.8.1.4). Catalysed by dihydrolipoyl dehydrogenase: lpd.
Step 4: From the substrate of step 2: Glycine + Tetrahydrofolate => Ammonia + 5,10-Methylenetetrahydrofolate. Glycine + Tetrahydrofolate + NAD+ <=> 5,10-Methylenetetrahydrofolate + Ammonia + CO2 + NADH + H+ (R01221, EC 1.4.1.27). Catalysed by glycine cleavage system P protein (glycine dehydrogenase): gcvP; dihydrolipoyl dehydrogenase: lpd; glycine cleavage system T protein (aminomethyltransferase): gcvT; glycine cleavage system H protein: gcvH (ERS450000_01612).

## Further reactions
Links Enzyme N6-(dihydrolipoyl)lysine + 2-Methylpropanoyl-CoA and [Dihydrolipoyllysine-residue (2-methylpropanoyl)transferase] S-(2-methylpropanoyl)dihydrolipoyllysine. 2-Methylpropanoyl-CoA + Enzyme N6-(dihydrolipoyl)lysine <=> CoA + [Dihydrolipoyllysine-residue (2-methylpropanoyl)transferase] S-(2-methylpropanoyl)dihydrolipoyllysine (R02662, EC 2.3.1.168). Catalysed by 2-oxoisovalerate dehydrogenase E2 component (dihydrolipoyl transacylase): pdhC (ERS450000_03093).
Links Enzyme N6-(dihydrolipoyl)lysine + (S)-2-Methylbutanoyl-CoA and [Dihydrolipoyllysine-residue (2-methylpropanoyl)transferase] S-(2-methylbutanoyl)dihydrolipoyllysine. (S)-2-Methylbutanoyl-CoA + Enzyme N6-(dihydrolipoyl)lysine <=> CoA + [Dihydrolipoyllysine-residue (2-methylpropanoyl)transferase] S-(2-methylbutanoyl)dihydrolipoyllysine (R03174, EC 2.3.1.168). Catalysed by 2-oxoisovalerate dehydrogenase E2 component (dihydrolipoyl transacylase): pdhC.
Links Enzyme N6-(dihydrolipoyl)lysine + 3-Methylbutanoyl-CoA and [Dihydrolipoyllysine-residue (2-methylpropanoyl)transferase] S-(3-methylbutanoyl)dihydrolipoyllysine. 3-Methylbutanoyl-CoA + Enzyme N6-(dihydrolipoyl)lysine <=> CoA + [Dihydrolipoyllysine-residue (2-methylpropanoyl)transferase] S-(3-methylbutanoyl)dihydrolipoyllysine (R04097, EC 2.3.1.168). Catalysed by 2-oxoisovalerate dehydrogenase E2 component (dihydrolipoyl transacylase): pdhC.
2-Oxoglutarate + Thiamin diphosphate => 3-Carboxy-1-hydroxypropyl-ThPP. 2-Oxoglutarate + Thiamin diphosphate <=> 3-Carboxy-1-hydroxypropyl-ThPP + CO2 (R00621, EC 1.2.4.2). Catalysed by multifunctional 2-oxoglutarate metabolism enzyme: kgd (ERS450000_05232).
3-Carboxy-1-hydroxypropyl-ThPP + Enzyme N6-(lipoyl)lysine <=> [Dihydrolipoyllysine-residue succinyltransferase] S-succinyldihydrolipoyllysine + Thiamin diphosphate (R03316, EC 1.2.4.2). Catalysed by multifunctional 2-oxoglutarate metabolism enzyme: kgd.
Links Thiamin diphosphate + 3-Methyl-2-oxobutanoic acid and 2-Methyl-1-hydroxypropyl-ThPP. 3-Methyl-2-oxobutanoic acid + Thiamin diphosphate <=> 2-Methyl-1-hydroxypropyl-ThPP + CO2 (R07599, EC 1.2.4.4). Catalysed by 2-oxoisovalerate dehydrogenase E1 component subunit alpha: pdhA (ERS450000_03095); 2-oxoisovalerate dehydrogenase E1 component subunit beta: bkdA2 (ERS450000_03094); 2-oxoisovalerate dehydrogenase E1 component: pdhB (ERS450000_00478).
Links 2-Methyl-1-hydroxypropyl-ThPP + Enzyme N6-(lipoyl)lysine and Thiamin diphosphate + [Dihydrolipoyllysine-residue (2-methylpropanoyl)transferase] S-(2-methylpropanoyl)dihydrolipoyllysine. 2-Methyl-1-hydroxypropyl-ThPP + Enzyme N6-(lipoyl)lysine <=> [Dihydrolipoyllysine-residue (2-methylpropanoyl)transferase] S-(2-methylpropanoyl)dihydrolipoyllysine + Thiamin diphosphate (R07600, EC 1.2.4.4). Catalysed by 2-oxoisovalerate dehydrogenase E1 component subunit alpha: pdhA; 2-oxoisovalerate dehydrogenase E1 component subunit beta: bkdA2; 2-oxoisovalerate dehydrogenase E1 component: pdhB.
Links Thiamin diphosphate + 4-Methyl-2-oxopentanoate and 3-Methyl-1-hydroxybutyl-ThPP. 4-Methyl-2-oxopentanoate + Thiamin diphosphate <=> 3-Methyl-1-hydroxybutyl-ThPP + CO2 (R07601, EC 1.2.4.4). Catalysed by 2-oxoisovalerate dehydrogenase E1 component subunit alpha: pdhA; 2-oxoisovalerate dehydrogenase E1 component subunit beta: bkdA2; 2-oxoisovalerate dehydrogenase E1 component: pdhB.
Links 3-Methyl-1-hydroxybutyl-ThPP + Enzyme N6-(lipoyl)lysine and Thiamin diphosphate + [Dihydrolipoyllysine-residue (2-methylpropanoyl)transferase] S-(3-methylbutanoyl)dihydrolipoyllysine. 3-Methyl-1-hydroxybutyl-ThPP + Enzyme N6-(lipoyl)lysine <=> [Dihydrolipoyllysine-residue (2-methylpropanoyl)transferase] S-(3-methylbutanoyl)dihydrolipoyllysine + Thiamin diphosphate (R07602, EC 1.2.4.4). Catalysed by 2-oxoisovalerate dehydrogenase E1 component subunit alpha: pdhA; 2-oxoisovalerate dehydrogenase E1 component subunit beta: bkdA2; 2-oxoisovalerate dehydrogenase E1 component: pdhB.
Links Thiamin diphosphate + (S)-3-Methyl-2-oxopentanoic acid and 2-Methyl-1-hydroxybutyl-ThPP. (S)-3-Methyl-2-oxopentanoic acid + Thiamin diphosphate <=> 2-Methyl-1-hydroxybutyl-ThPP + CO2 (R07603, EC 1.2.4.4). Catalysed by 2-oxoisovalerate dehydrogenase E1 component subunit alpha: pdhA; 2-oxoisovalerate dehydrogenase E1 component subunit beta: bkdA2; 2-oxoisovalerate dehydrogenase E1 component: pdhB.
Links 2-Methyl-1-hydroxybutyl-ThPP + Enzyme N6-(lipoyl)lysine and Thiamin diphosphate + [Dihydrolipoyllysine-residue (2-methylpropanoyl)transferase] S-(2-methylbutanoyl)dihydrolipoyllysine. 2-Methyl-1-hydroxybutyl-ThPP + Enzyme N6-(lipoyl)lysine <=> [Dihydrolipoyllysine-residue (2-methylpropanoyl)transferase] S-(2-methylbutanoyl)dihydrolipoyllysine + Thiamin diphosphate (R07604, EC 1.2.4.4). Catalysed by 2-oxoisovalerate dehydrogenase E1 component subunit alpha: pdhA; 2-oxoisovalerate dehydrogenase E1 component subunit beta: bkdA2; 2-oxoisovalerate dehydrogenase E1 component: pdhB.
[Dihydrolipoyllysine-residue succinyltransferase] S-succinyldihydrolipoyllysine => Succinyl-CoA + Enzyme N6-(dihydrolipoyl)lysine. Succinyl-CoA + Enzyme N6-(dihydrolipoyl)lysine <=> CoA + [Dihydrolipoyllysine-residue succinyltransferase] S-succinyldihydrolipoyllysine (R02570, EC 2.3.1.61). Catalysed by multifunctional 2-oxoglutarate metabolism enzyme: kgd.

## Modules complete in this genome
Glycine cleavage system (M00621)
Pyruvate oxidation, pyruvate => acetyl-CoA (M00307)
Lipoic acid biosynthesis, plants and bacteria, octanoyl-ACP => dihydrolipoyl-E2/H (M00881)
